AGORA2 Campylobacter coli Z156: Reactions with no subsystem
Organism: Campylobacter coli Z156
17 reactions and 8 genes.

reaction | equation | compartment | EC | gene rule | PMID
ATPS4pp: ATP synthase (four protons for one ATP), periplasmatic | ADP [cytosol] + 4 H+ [periplasm] + phosphate [cytosol] → ATP [cytosol] + H2O [cytosol] + 3 H+ [cytosol] | several | - | - | -
CYTBDpp: cytochrome oxidase bd (ubiquinol-8: 2 protons), periplasmatic | 2 H+ [cytosol] + 0.5 O2 [cytosol] + Ubiquinol-8 [cytosol] → H2O [cytosol] + 2 H+ [periplasm] + Ubiquinone-8 [cytosol] | several | - | - | -
FLVRx: flavin reductase (NAD) | H+ + NADH + Riboflavin → NAD+ + Reduced riboflavin | cytosol | 1.5.1.36, 1.5.1.41 | CCO99_RS03365 | -
HYD1pp: hydrogenase (ubiquinone-8: 2 protons), periplasmatic | Hydrogen [cytosol] + 2 H+ [cytosol] + Ubiquinone-8 [cytosol] → 2 H+ [periplasm] + Ubiquinol-8 [cytosol] | several | - | - | -
HYD3: Hydrogenase (Demethylmenaquinone-8: 2 protons) | 2-Demethylmenaquinone 8 + Hydrogen → 2-Demethylmenaquinol 8 | cytosol | 1.12.99.6 | CCO99_RS07855 and unknown gene | -
NADH6pp: NADH dehydrogenase (ubiquinone-8 & 3.5 protons), periplasmatic | 4.5 H+ [cytosol] + NADH [cytosol] + Ubiquinone-8 [cytosol] → 3.5 H+ [periplasm] + NAD+ [cytosol] + Ubiquinol-8 [cytosol] | several | - | - | -
NO3rPuqpp: Respiratory nitrate reductase, periplasmic (Ubiquinol), periplasmatic | Nitrate [periplasm] + Ubiquinol-8 [cytosol] → H2O [periplasm] + Nitrite [periplasm] + Ubiquinone-8 [cytosol] | several | - | - | -
NO2rPmqpp: Ammonia-forming cytochrome c nitrite reductase, periplasmic (Menaquinol), periplasmatic | 2 H+ [periplasm] + 3 Menaquinol 8 [cytosol] + Nitrite [periplasm] → 2 H2O [periplasm] + 3 Menaquinone 8 [cytosol] + Ammonium [periplasm] | several | - | - | -
HYD2pp: Hydrogenase (menaquinone8: 2 protons), periplasmatic | Hydrogen [cytosol] + 2 H+ [cytosol] + Menaquinone 8 [cytosol] → 2 H+ [periplasm] + Menaquinol 8 [cytosol] | several | - | - | -
CYOmqpp: Cytochrome oxidase, proton pump (Menaquinol), periplasmatic | 4 H+ [cytosol] + Menaquinol 8 [cytosol] + 0.5 O2 [cytosol] → H2O [cytosol] + 4 H+ [periplasm] + Menaquinone 8 [cytosol] | several | - | - | -
bio1 | 0.0030965 10-Formyltetrahydrofolate + 0.0030965 2-Demethylmenaquinone 8 + 0.0030965 5-Methyltetrahydrofolate + 0.0030965 acyl carrier protein + 0.025011 Peptidoglycan polymer (n subunits) + 0.0030965 Adenosylcobalamin + 0.42793 L-alanine + 0.0030965 S-Adenosyl-L-methionine + 0.2467 L-arginine + 0.20083 L-asparagine + 0.20083 L-aspartate + 40.1102 ATP + 0.0030965 calcium(2+) + 0.0030965 Chloride + 0.010648 cardiolipin (tetraoctadecanoyl, n-C18:0) + 0.010648 cardiolipin (14-methyl-hexadecanoyl, anteiso-C17) + 0.010648 cardiolipin (15-methyl-hexadecanoyl, iso-C17) + 0.0030965 CoA + 0.0030965 Co2+ + 0.025011 core oligosaccharide lipid A + 0.084104 CTP + 0.0030965 Cu2+ + 0.076147 L-cysteine + 0.021985 dATP + 0.010063 dCTP + 0.010063 dGTP + DNA replication + 0.02504 dTDP-L-rhamnose + 0.021985 dTTP + 0.0030965 FAD + 0.0030965 Fe2+ + 0.0030965 Fe3+ + 0.21909 L-glutamine + 0.21909 L-glutamate + 0.50987 Glycine + 0.0030965 Reduced glutathione + 0.13541 GTP + 35.5403 H2O + 0.079264 L-histidine + 0.2418 L-isoleucine + 0.0030965 potassium + 0.02504 KDO(2)-lipid IV(A) with laurate + 0.37539 L-leucine + 0.28544 L-lysine + 0.1278 L-methionine + 0.0030965 magnesium + 0.0030965 Mn2+ + 0.0030965 Menaquinone 8 + 0.0030965 NAD+ + 0.0030965 NADP+ + 0.010648 phosphatidylethanolamine (dioctadecanoyl, n-C18:0) + 0.010648 Phosphatidylethanolamine (14-methyl-hexadecanoyl, anteiso-C17) + 0.010648 Phosphatidylethanolamine (15-methyl-hexadecanoyl, iso-C17) + 0.010648 Phosphatidylglycerol (dioctadecanoyl, n-C18:0) + 0.010648 Phosphatidylglycerol (14-methyl-hexadecanoyl, anteiso-C17) + 0.010648 Phosphatidylglycerol (15-methyl-hexadecanoyl, iso-C17) + 0.15452 L-phenylalanine + 0.0030965 Protoheme + 0.18435 L-proline + Protein biosynthesis + 0.0030965 Putrescine + 0.0030965 Pyridoxal 5-phosphate + 0.0030965 Ubiquinone-8 + 0.0030965 Riboflavin + RNA transcription + 0.17946 L-serine + 0.0030965 Siroheme + 0.0030965 sulfate + 0.0030965 Spermidine + 0.0030965 5,6,7,8-Tetrahydrofolate + 0.0030965 Thiamine diphosphate + 0.21107 L-threonine + 0.047202 L-tryptophan + 0.12068 L-tyrosine + 0.025011 Undecaprenyl diphosphate + 0.090832 UTP + 0.35223 L-valine + 0.0030965 Zinc → 0.025011 Peptidoglycan polymer (n-1 subunits) + 40 ADP + 0.0030965 apoprotein + Produced biomass + 0.0030965 Cobinamide + 0.0030965 5,6-Dimethylbenzimidazole + 40 H+ + 39.9969 phosphate + 0.48461 Diphosphate | cytosol | - | - | -
CYTBD2pp: cytochrome oxidase bd (menaquinol-8: 2 protons), periplasmatic | 2 H+ [cytosol] + Menaquinol 8 [cytosol] + 0.5 O2 [cytosol] → H2O [cytosol] + 2 H+ [periplasm] + Menaquinone 8 [cytosol] | several | - | - | -
NO3rPmqpp: Respiratory nitrate reductase, periplasmic (Menaquinol), periplasmatic | Menaquinol 8 [cytosol] + Nitrate [periplasm] → H2O [periplasm] + Menaquinone 8 [cytosol] + Nitrite [periplasm] | several | - | - | -
NO2rPuqpp: Ammonia-forming cytochrome c nitrite reductase, periplasmic (Ubiquinol), periplasmatic | 2 H+ [periplasm] + Nitrite [periplasm] + 3 Ubiquinol-8 [cytosol] → 2 H2O [periplasm] + Ammonium [periplasm] + 3 Ubiquinone-8 [cytosol] | several | - | - | -
SNG3PQOR: sn-glycerol 3-phosphate:quinone oxidoreductase | Glycerol 3-phosphate + Chinone ⇌ Dihydroxyacetone phosphate + Hydroquinone | cytosol | - | FOC43_RS01685 [WP_002777349.1] | -
CYO1b: cytochrome-c oxidase (2 protons) | 2 Ferrocytochrome C + 2 H+ + 0.5 O2 → 2 Ferricytochrome c + H2O | cytosol | 1.9.3.1 | CCO99_RS07490 or CCO99_RS07485 or CCO99_RS07480 or CCO99_RS07475 | -
NTRIR5: Cytochrome c nitrite reductase | 6 Ferricytochrome c + 2 H2O + Ammonium ⇌ 6 Ferrocytochrome C + 8 H+ + Nitrite | cytosol | 1.7.2.2 | CCO99_RS08045 | -